1319.3 (emmamglass/PATHGENN): Streptomycin biosynthesis
Organism: Streptococcus sp. 'group B'
6 reactions and 8 genes.
The model file names no subsystems; reactions are grouped by the subsystem or pathway that their identifiers have in BiGG, VMH, KEGG or MetaCyc, so a group may be only a fragment of its pathway.
The model names genes by KEGG entries, such as sag:SAG0994. These are probably homologs, not this organism's own genes.

- Inositol 3-phosphate + H2O => Phosphate + L-Inositol in the cytosol. Myo-Inositol-1(Or 4)-Monophosphatase (EC 3.1.3.25), encoded by sag:SAG0994.
- ATP + D-Glucose <=> ADP + H+ + D-glucose-6-phosphate in the cytosol. Hexokinase (EC 2.7.1.1, 2.7.1.2), encoded by sag:SAG0471 or fmo:C4N19_01680 or myl:C3E77_01360.
- TTP + Glucose-1-phosphate <=> PPi + dTDPglucose in the cytosol. Dttp:Alpha-D-Glucose-1-Phosphate Thymidylyltransferase (EC 2.7.7.24), encoded by sags:SaSA20_1019.
- dTDPglucose => dTDP-4-oxo-6-deoxy-D-glucose + H2O in the cytosol. Dtdp-Glucose 4,6-Dehydratase (EC 4.2.1.46), encoded by sagm:BSA_12770.
- dTDP-4-oxo-6-deoxy-D-glucose <=> dTDP-4-oxo-L-rhamnose in the cytosol. dTDP-4-dehydro-6-deoxy-D-glucose 3,5-epimerase (EC 5.1.3.13), encoded by san:rmlC.
- dTDP-4-oxo-L-rhamnose + NADPH + H+ <=> dTDP-rhamnose + NADP in the cytosol. Dtdp-4-Dehydrorhamnose Reductase (EC 1.1.1.133), encoded by sag:SAG1424.

Genes: sag:SAG0994, sag:SAG0471, fmo:C4N19_01680, myl:C3E77_01360, sags:SaSA20_1019, sagm:BSA_12770, sag:SAG1424, san:rmlC